N-Glycan biosynthesis in Arabidopsis thaliana
Subsystem of iRS1597 (DanniD3/REI601M_lokaverkefni), a genome-scale metabolic model of Arabidopsis thaliana. It holds 19 reactions and 36 genes.
The model file names no subsystems; reactions are grouped by the subsystem or pathway that their identifiers have in BiGG, VMH, KEGG or MetaCyc, so a group may be only a fragment of its pathway.

1. UDPglucose:dolichyl-phosphate beta-D-glucosyltransferase
   UDP + Dolichyl beta-D-glucosyl phosphate ⇌ UDP-glucose + Dolichyl phosphate  (cytoplasm)
   Genes: AT2G39630

2. GDPmannose:dolichyl-phosphate O-beta-D-mannosyltransferase
   GDP + Dolichyl phosphate D-mannose → GDP-mannose + Dolichyl phosphate  (cytoplasm)
   Genes: DPMS1 [AT1G20575]

3. UDP-N-acetyl-D-glucosamine:dolichyl-phosphate N-acetyl-D-glucosamine
   UMP + N-Acetyl-D-glucosaminyldiphosphodolichol → Dolichyl phosphate + UDP-N-acetyl-D-glucosamine  (cytoplasm)
   Genes: GPT [AT2G41490] or AT3G57220

4. R05970[c]
   UDP-N-acetyl-D-glucosamine + Glycan (G00001_c) → UDP + Glycan (G00002_c)  (cytoplasm)
   Genes: AT4G16710 or AT4G18230

5. R05972[c]
   Glycan (G00002_c) + Glycan (G10614_c) → GDP + Glycan (G00003_c)  (cytoplasm)
   Genes: AT1G16570

6. R05973_c
   Glycan (G10614_c) + Glycan (G00003_c) → GDP + Glycan (G00004_c)  (cytoplasm)
   Genes: AT1G78800

7. R05983_c
   UDP-N-acetyl-D-glucosamine + Glycan (G00012_c) ⇌ UDP + Glycan (G00013_c)  (cytoplasm)
   Genes: CGL1 [AT4G38240]

8. R05984_c
   2 H2O + Glycan (G00013_c) → 2 D-Mannose + Glycan (G00014_c)  (cytoplasm)
   Genes: GMII [AT5G14950]

9. R05982_c
   4 H2O + Glycan (G00011_c) ⇌ 4 D-Mannose + Glycan (G00012_c)  (cytoplasm)
   Genes: MNS3 [AT1G30000]

10. GDP-mannose:glycolipid 1,2-alpha-D-mannosyltransferase
   Glycan (G10614_c) + (GlcNAc)2(Man)4(PP-Dol)1 → GDP + Glycan (G00006_c)  (cytoplasm)

11. R06258_c
   Dolichyl phosphate D-mannose + Glycan (G00006_c) → Dolichyl phosphate + Glycan (G10595_c)  (cytoplasm)
   Genes: CALS1 [AT1G05570] or AT1G11880 or AT1G14070 or FUT6 [AT1G14080] or EBS3 [AT1G16900] or EBS1 [AT1G71220] or FUT13 [AT1G71990] or AT1G78800 or FUT2 [AT2G03210] or CALS5 [AT2G13680] or FUT10 [AT2G15350] or FUT5 [AT2G15370] or LEW3 [AT2G40190] or AT2G44660 or GAUT9 [AT3G02350] or QUA1 [AT3G25140] or SQD2 [AT5G01220] or ALG10 [AT5G02410] or AT5G14850 or PNT1 [AT5G22130] or AT5G38460

12. R06259_c
   Dolichyl phosphate D-mannose + Glycan (G10595_c) → Dolichyl phosphate + Glycan (G10596_c)  (cytoplasm)
   Genes: CALS1 [AT1G05570] or AT1G11880 or AT1G14070 or FUT6 [AT1G14080] or EBS3 [AT1G16900] or EBS1 [AT1G71220] or FUT13 [AT1G71990] or AT1G78800 or FUT2 [AT2G03210] or CALS5 [AT2G13680] or FUT10 [AT2G15350] or FUT5 [AT2G15370] or LEW3 [AT2G40190] or AT2G44660 or GAUT9 [AT3G02350] or QUA1 [AT3G25140] or SQD2 [AT5G01220] or ALG10 [AT5G02410] or AT5G14850 or PNT1 [AT5G22130] or AT5G38460

13. R06261_c
   Dolichyl phosphate D-mannose + Glycan (G10597_c) → Dolichyl phosphate + Glycan (G00007_c)  (cytoplasm)
   Genes: CALS1 [AT1G05570] or AT1G11880 or AT1G14070 or FUT6 [AT1G14080] or EBS3 [AT1G16900] or EBS1 [AT1G71220] or FUT13 [AT1G71990] or AT1G78800 or FUT2 [AT2G03210] or CALS5 [AT2G13680] or FUT10 [AT2G15350] or FUT5 [AT2G15370] or LEW3 [AT2G40190] or AT2G44660 or GAUT9 [AT3G02350] or QUA1 [AT3G25140] or SQD2 [AT5G01220] or ALG10 [AT5G02410] or AT5G14850 or PNT1 [AT5G22130] or AT5G38460

14. R06262_c
   Glycan (G00007_c) + Glycan (G10618_c) → Dolichyl phosphate + Glycan (G10598_c)  (cytoplasm)
   Genes: CALS1 [AT1G05570] or AT1G11880 or AT1G14070 or FUT6 [AT1G14080] or EBS3 [AT1G16900] or EBS1 [AT1G71220] or FUT13 [AT1G71990] or AT1G78800 or FUT2 [AT2G03210] or CALS5 [AT2G13680] or FUT10 [AT2G15350] or FUT5 [AT2G15370] or LEW3 [AT2G40190] or AT2G44660 or GAUT9 [AT3G02350] or QUA1 [AT3G25140] or SQD2 [AT5G01220] or ALG10 [AT5G02410] or AT5G14850 or PNT1 [AT5G22130] or AT5G38460

15. R06263_c
   Glycan (G10618_c) + Glycan (G10598_c) → Dolichyl phosphate + Glycan (G10599_c)  (cytoplasm)
   Genes: CALS1 [AT1G05570] or AT1G11880 or AT1G14070 or FUT6 [AT1G14080] or EBS3 [AT1G16900] or EBS1 [AT1G71220] or FUT13 [AT1G71990] or AT1G78800 or FUT2 [AT2G03210] or CALS5 [AT2G13680] or FUT10 [AT2G15350] or FUT5 [AT2G15370] or LEW3 [AT2G40190] or AT2G44660 or GAUT9 [AT3G02350] or QUA1 [AT3G25140] or SQD2 [AT5G01220] or ALG10 [AT5G02410] or AT5G14850 or PNT1 [AT5G22130] or AT5G38460

16. R06264_c
   Glycan (G10618_c) + Glycan (G10599_c) → Dolichyl phosphate + Glycan (G00008_c)  (cytoplasm)
   Genes: CALS1 [AT1G05570] or AT1G11880 or AT1G14070 or FUT6 [AT1G14080] or EBS3 [AT1G16900] or EBS1 [AT1G71220] or FUT13 [AT1G71990] or AT1G78800 or FUT2 [AT2G03210] or CALS5 [AT2G13680] or FUT10 [AT2G15350] or FUT5 [AT2G15370] or LEW3 [AT2G40190] or AT2G44660 or GAUT9 [AT3G02350] or QUA1 [AT3G25140] or SQD2 [AT5G01220] or ALG10 [AT5G02410] or AT5G14850 or PNT1 [AT5G22130] or AT5G38460

17. R05976_c
   Protein asparagine + Glycan (G00008_c) → Dolichyl diphosphate + Glycan (G00009_c)  (cytoplasm)
   Genes: ATDAD1 [AT1G32210] or AT1G76400 or DGL1 [AT5G66680]

18. Dolichyl-diphosphate phosphohydrolase
   H2O + Dolichyl diphosphate → H+ + Orthophosphate + Dolichyl phosphate  (cytoplasm)
   Genes: LPPgamma [AT5G03080]

19. R05979[c]
   H2O + Glycan (G00009_c) → D-Glucose + Glycan (G00171_c)  (cytoplasm)
   Genes: AT1G24320